Cysteine and methionine metabolism in Acetivibrio thermocellus ATCC 27405
Subsystem of KBase model GCF_000015865.1, a genome-scale metabolic model of Acetivibrio thermocellus ATCC 27405. It holds 19 reactions and 18 genes.
The model file names no subsystems; reactions are grouped by the subsystem or pathway that their identifiers have in BiGG, VMH, KEGG or MetaCyc, so a group may be only a fragment of its pathway.

1. acetyl-CoA:L-serine O-acetyltransferase (rxn00423_c0), EC 2.3.1.30
   Acetyl-CoA + L-Serine => CoA + O-Acetyl-L-serine  (cytosol)
   Genes: epsC [CTHE_RS10730]

2. O3-acetyl-L-serine:hydrogen-sulfide 2-amino-2-carboxyethyltransferase (rxn00649_c0), EC 2.5.1.47, 2.5.1.65
   H2S + O-Acetyl-L-serine => Acetate + L-Cysteine  (cytosol)
   Genes: cysK [CTHE_RS09525]

3. O-Acetyl-L-homoserine succinate-lyase (adding cysteine) (rxn02302_c0), EC 2.5.1.48
   L-Cysteine + O-Acetyl-L-homoserine <=> Acetate + H+ + Cystathionine  (cytosol)
   Genes: CTHE_RS14595

4. L-Cysteine hydrogen-sulfide-lyase (deaminating; pyruvate-forming) (rxn00566_c0), EC 4.1.99.1, 4.4.1.1, 4.4.1.28
   H2O + L-Cysteine => NH3 + Pyruvate + H+ + H2S  (cytosol)
   Genes: CTHE_RS08070 or CTHE_RS14600

5. O4-succinyl-L-homoserine:hydrogen sulfide S-(3-amino-3-carboxypropyl)transferase (rxn05957_c0), EC 2.5.1.-, 2.5.1.48
   H2S + O-Succinyl-L-homoserine => Succinate + Homocysteine  (cytosol)
   Genes: CTHE_RS09535 and CTHE_RS08120

6. 5-Methyltetrahydrofolate:L-homocysteine S-methyltransferase (rxn00693_c0), EC 2.1.1.13
   Homocysteine + 5-Methyltetrahydrofolate <=> L-Methionine + Tetrahydrofolate  (cytosol)
   Genes: CTHE_RS03355 or CTHE_RS03350

7. ATP:L-methionine S-adenosyltransferase (rxn00126_c0), EC 2.5.1.6
   H2O + ATP + L-Methionine => Phosphate + PPi + S-Adenosyl-L-methionine + H+  (cytosol)
   Genes: metK [CTHE_RS11705]

8. S-adenosyl-L-methionine carboxy-lyase [(5-deoxy-5-adenosyl)(3-aminopropyl)methylsulfonium-forming] (rxn00127_c0), EC 4.1.1.50
   S-Adenosyl-L-methionine + H+ => CO2 + S-Adenosylmethioninamine  (cytosol)
   Genes: speD [CTHE_RS03720]

9. S-Adenosylmethioninamine:putrescine 3-aminopropyltransferase (rxn01406_c0), EC 2.5.1.16
   Putrescine + S-Adenosylmethioninamine => H+ + 5-Methylthioadenosine + Spermidine  (cytosol)
   Genes: speE [CTHE_RS03615]

10. S-methyl-5'-thioadenosine:phosphate S-methyl-5-thio-alpha-D-ribosyl-transferase (rxn01022_c0), EC 2.4.2.28
   Phosphate + 5-Methylthioadenosine <=> Adenine + methylthioribose-1-phosphate  (cytosol)
   Genes: CTHE_RS03230

11. 5-Methylthio-5-deoxy-D-ribose-1-phosphate ketol-isomerase (rxn03057_c0), EC 5.3.1.23
   methylthioribose-1-phosphate <=> methylthioribulose-1-phosphate  (cytosol)
   Genes: mtnA [CTHE_RS03225]

12. S-Methyl-5-thio-D-ribulose-1-phosphate hydro-lyase (rxn05104_c0), EC 4.2.1.109
   methylthioribulose-1-phosphate => H2O + 2,3-diketo5-methylthio-1-phosphopentane  (cytosol)

13. L-methionine:oxidized-thioredoxin S-oxidoreductase (rxn06077_c0), EC 1.8.4.13, 1.8.4.14
   H2O + L-Methionine + trdox <=> L-Methionine S-oxide + trdrd  (cytosol)
   Genes: msrA [CTHE_RS15605]

14. O-acetyl-L-homoserine acetate-lyase (L-homocysteine forming) (rxn06078_c0)
   H2S2O3 + O-Acetyl-L-homoserine + trdrd => Acetate + H+ + Sulfite + Homocysteine + trdox  (cytosol)
   Genes: CTHE_RS09535 and CTHE_RS08120

15. S-Adenosyl-L-homocysteine hydrolase (rxn00141_c0), EC 3.3.1.1
   H2O + S-Adenosyl-homocysteine <=> Homocysteine + Adenosine  (cytosol)
   Genes: CTHE_RS06245

16. 2-keto-4-methylthiobutyrate transamination (rxn05108_c0), EC 2.6.1.5, 2.6.1.57
   L-Glutamate + 4-methylthio 2-oxobutyrate <=> 2-Oxoglutarate + L-Methionine  (cytosol)
   Genes: CTHE_RS03920

17. O-acetyl-L-homoserine:hydrogen sulfide S-(3-amino-3-carboxypropyl)transferase (rxn00952_c0), EC 2.5.1.49, 4.2.99.10
   H2S + O-Acetyl-L-homoserine => Acetate + Homocysteine  (cytosol)
   Genes: CTHE_RS09535 and CTHE_RS08120

18. Succinyl-CoA:L-homoserine O-succinyltransferase (rxn01304_c0), EC 2.3.1.46
   Succinyl-CoA + L-Homoserine => CoA + O-Succinyl-L-homoserine  (cytosol)
   Genes: metA [CTHE_RS09550]

19. O-Succinyl-L-homoserine succinate-lyase (deaminating; 2-oxobutanoate-forming) (rxn00740_c0), EC 2.5.1.48, 4.3.1.-
   H2O + O-Succinyl-L-homoserine => NH3 + Succinate + H+ + 2-Oxobutyrate  (cytosol)
   Genes: CTHE_RS14595

Genes: epsC, cysK, mtnA, CTHE_RS03230, CTHE_RS09535, CTHE_RS08120, CTHE_RS08070, CTHE_RS14600, metK, CTHE_RS14595, msrA, CTHE_RS03920, CTHE_RS03355, CTHE_RS03350, speE, CTHE_RS06245, metA, speD